# beta-Lactam resistance - Rhodopseudomonas palustris BisA53
KEGG pathway rpe01501
Organism: Rhodopseudomonas palustris BisA53 (Prokaryotes > Bacteria > Alphaproteobacteria > Rhodopseudomonas)
Genes are placed on KEGG's reference pathway by orthology. The organism may not use every step.
Class: Human Diseases > Drug resistance: antimicrobial

## Interactions and regulation (reference wiring, genes placed by orthology)
Key: -> activation, -| inhibition, => induced expression, =| repressed expression, --- binding, -+- dissociation, ..> indirect effect, -/- lost interaction, ... state change.
RPE_3542 [oxa] -| beta-Lactam antibiotics
beta-Lactam antibiotics -| RPE_0224 [mrcA]/RPE_1880 [mrcA]/RPE_2977 [mrcA]; RPE_2101 [ftsI]; the complex of RPE_0905 [acrB] group (RPE_0905 [acrB], RPE_1226 [acrB], RPE_2514 [acrB], RPE_3327 [acrB], RPE_3987 [acrB], RPE_4651 [acrB]) + RPE_1225 [acrA] group (RPE_1225 [acrA], RPE_3326 [acrA], RPE_3988 [acrA], RPE_4652 [acrA]) + RPE_2748 [tolC]/RPE_2739 [oprM]
beta-Lactam antibiotics -> RPE_0697 [ampG] (indirect effect)
RPE_0697 [ampG] -> RPE_2693 [nagZ] (indirect effect)
RPE_1865 [penP] -| beta-Lactam antibiotics

## Genes
RPE_0697: major facilitator superfamily MFS_1 [K08218]
RPE_2693: Beta-N-acetylhexosaminidase [K01207; EC 3.2.1.52]
RPE_1865: Beta-lactamase [K17836; EC 3.5.2.6]
RPE_1225: efflux transporter, RND family, MFP subunit [K03585]
RPE_3326: efflux transporter, RND family, MFP subunit [K03585]
RPE_3988: efflux transporter, RND family, MFP subunit [K03585]
RPE_4652: efflux transporter, RND family, MFP subunit [K03585]
RPE_0905: acriflavin resistance protein [K18138]
RPE_1226: transporter, hydrophobe/amphiphile efflux-1 (HAE1) family [K18138]
RPE_2514: transporter, hydrophobe/amphiphile efflux-1 (HAE1) family [K18138]
RPE_3327: transporter, hydrophobe/amphiphile efflux-1 (HAE1) family [K18138]
RPE_3987: acriflavin resistance protein [K18138]
RPE_4651: acriflavin resistance protein [K18138]
RPE_2739: RND efflux system, outer membrane lipoprotein, NodT family [K18139]
RPE_3323: periplasmic sensor signal transduction histidine kinase [K18143; EC 2.7.13.3]
RPE_3324: two component transcriptional regulator, winged helix family [K18144]
RPE_2748: type I secretion outer membrane protein, TolC family [K12340]
RPE_0224: penicillin-binding protein, 1A family [K05366; EC 2.4.99.28, 3.4.16.4]
RPE_1880: penicillin-binding protein, 1A family [K05366; EC 2.4.99.28, 3.4.16.4]
RPE_2977: penicillin-binding protein, 1A family [K05366; EC 2.4.99.28, 3.4.16.4]
RPE_2101: Peptidoglycan glycosyltransferase [K03587; EC 3.4.16.4]
RPE_3542: Beta-lactamase [K17838; EC 3.5.2.6]
[EC:3.5.2.6]
